Transport, ER membrane to lipid particle in Yarrowia lipolytica CLIB122
Subsystem of iYali4_corr (SysBioChalmers/Yarrowia_Multifactor), a genome-scale metabolic model of Yarrowia lipolytica CLIB122. It holds 24 reactions.

reaction | equation | compartment | EC | gene rule | PMID
3681: laurate transport, ER membrane-lipid particle | laurate[em] <-> laurate[lp] | several | - | - | -
3682: myristate transport, ER membrane-lipid particle | myristate[em] <-> myristate[lp] | several | - | - | -
3683: lignoceric acid transport, ER membrane-lipid particle | lignoceric acid[em] <-> lignoceric acid[lp] | several | - | - | -
3684: cerotic acid transport, ER membrane-lipid particle | cerotic acid[em] <-> cerotic acid[lp] | several | - | - | -
3717: episterol transport, ER membrane-lipid particle | episterol[em] <-> episterol[lp] | several | - | - | -
3718: fecosterol transport, ER membrane-lipid particle | fecosterol[em] <-> fecosterol[lp] | several | - | - | -
3719: lanosterol transport, ER membrane-lipid particle | lanosterol[em] <-> lanosterol[lp] | several | - | - | -
3720: zymosterol transport, ER membrane-lipid particle | zymosterol[em] <-> zymosterol[lp] | several | - | - | -
3721: ergosteryl palmitoleate transport, ER membrane-lipid particle | ergosteryl palmitoleate[em] <-> ergosteryl palmitoleate[lp] | several | - | - | -
3722: ergosteryl oleate transport, ER membrane-lipid particle | ergosteryl oleate[em] <-> ergosteryl oleate[lp] | several | - | - | -
3723: episteryl palmitoleate transport, ER membrane-lipid particle | episteryl palmitoleate[em] <-> episteryl palmitoleate[lp] | several | - | - | -
3724: episteryl oleate transport, ER membrane-lipid particle | episteryl oleate[em] <-> episteryl oleate[lp] | several | - | - | -
3725: fecosteryl palmitoleate transport, ER membrane-lipid particle | fecosteryl palmitoleate[em] <-> fecosteryl palmitoleate[lp] | several | - | - | -
3726: fecosteryl oleate transport, ER membrane-lipid particle | fecosteryl oleate[em] <-> fecosteryl oleate[lp] | several | - | - | -
3727: lanosteryl palmitoleate transport, ER membrane-lipid particle | lanosteryl palmitoleate[em] <-> lanosteryl palmitoleate[lp] | several | - | - | -
3728: lanosteryl oleate transport, ER membrane-lipid particle | lanosteryl oleate[em] <-> lanosteryl oleate[lp] | several | - | - | -
3729: zymosteryl palmitoleate transport, ER membrane-lipid particle | zymosteryl palmitoleate[em] <-> zymosteryl palmitoleate[lp] | several | - | - | -
3730: zymosteryl oleate transport, ER membrane-lipid particle | zymosteryl oleate[em] <-> zymosteryl oleate[lp] | several | - | - | -
3685g: TAG transport, ER membrane-lipid particle | triglyceride[em] <-> triglyceride[lp] | several | - | - | -
3731g: phosphatidylcholine transport, ER membrane-lipid particle | phosphatidylcholine[em] <-> phosphatidylcholine[lp] | several | - | - | -
3739g: phosphatidylethanolamine transport, ER membrane-lipid particle | phosphatidylethanolamine[em] <-> phosphatidylethanolamine[lp] | several | - | - | -
3747g: 1-acylglycerophosphocholine transport, ER membrane-lipid particle | 1-acylglycerophosphocholine[em] <-> 1-acylglycerophosphocholine[lp] | several | - | - | -
3751g: 1-acylglycerophosphoethanolamine transport, ER membrane-lipid particle | 1-acylglycerophosphoethanolamine[em] <-> 1-acylglycerophosphoethanolamine[lp] | several | - | - | -
3755g: phosphatidate transport, lipid particle-ER membrane | phosphatidate[lp] <-> phosphatidate[em] | several | - | - | -